Unassigned in Providencia rettgeri DSM 1131
Subsystem of AGORA2 Providencia rettgeri DSM 1131, a genome-scale metabolic model of Providencia rettgeri DSM 1131, version 2.01. It holds 5 reactions and 5 genes.
Reactions are grouped by the subsystem they have in other AGORA2 strains.

- ATP + H+ + Propionate → Propinol adenylate + Diphosphate in the cytoplasm. Propanoate:CoA ligase (AMP-forming) irreversible, encoded by 521000.6.peg.1482.
- Propinol adenylate + CoA ⇌ AMP + H+ + Propanoyl-CoA in the cytoplasm. Propinol Adenylate:Coa Ligase (AMP-Forming) Ec:6.2.1.17 Ec:6.2.1.1, encoded by 521000.6.peg.1482.
- ATP + D-glycerate → 3-Phospho-D-glycerate + ADP + H+ in the cytoplasm. ATP:(R)-Glycerate 3-Phosphotransferase Ec:2.7.1.31, encoded by 521000.6.peg.3872 or 521000.6.peg.3894 or 521000.6.peg.585.
- Isocitrate + NADP+ ⇌ oxalatosuccinate(3-) + H+ + NADPH in the cytoplasm. Isocitrate:NADP+ Oxidoreductase (Decarboxylating) Ec:1.1.1.42, encoded by 521000.6.peg.2101.
- oxalatosuccinate(3-) + H+ → 2-Oxoglutarate + CO2 in the cytoplasm. Oxalosuccinate:NADP+ Oxidoreductase (Decarboxylating) Ec:1.1.1.42, encoded by 521000.6.peg.2101.

Genes: 521000.6.peg.2101, 521000.6.peg.1482, 521000.6.peg.3872, 521000.6.peg.3894, 521000.6.peg.585